Alanine, aspartate and glutamate metabolism in an organism or community that the file does not name
Subsystem of ipbe_blood_stanway2019 (maureencarey/paradigm), a genome-scale metabolic model of an organism or community that the file does not name. It holds 15 reactions and 10 genes.

reaction | equation | compartment | EC | gene rule | PMID
R00149_c: Carbon-dioxide:ammonia ligase (ADP-forming,carbamate-phosphorylating) | H2O + 2 ATP + CO2 + NH4+ → 2 ADP + Orthophosphate + 2 H+ + Carbamoyl phosphate | cytosol | 6.3.4.16 | PBANKA_1406700 | -
R00243_a: L-Glutamate:NAD+ oxidoreductase (deaminating) | H2O + NAD+ + L-Glutamate ⇌ NADH + NH4+ + 2-Oxoglutarate + H+ | apicoplast | 1.4.1.2, 1.4.1.3 | PBANKA_1014000 | -
R00248_a: L-Glutamate:NADP+ oxidoreductase (deaminating) | H2O + NADP+ + L-Glutamate ⇌ NADPH + NH4+ + 2-Oxoglutarate + H+ | apicoplast | 1.4.1.3, 1.4.1.4, 1.4.1.13 | PBANKA_1014000 | -
R03210_r: 6-Carboxyhexanoyl-CoA:L-alanine C-carboxyhexanoyltransferase (decarboxylating) | L-Alanine + H+ + 6-Carboxyhexanoyl-CoA ⇌ CoA + CO2 + 8-Amino-7-oxononanoate | endoplasmic Reticulum | 2.3.1.47 | PBANKA_1027000 | -
R03210_c: 6-Carboxyhexanoyl-CoA:L-alanine C-carboxyhexanoyltransferase (decarboxylating) | L-Alanine + H+ + 6-Carboxyhexanoyl-CoA ⇌ CoA + CO2 + 8-Amino-7-oxononanoate | cytosol | 2.3.1.47 | PBANKA_1027000 | -
R10124_c: pimeloyl-[acyl-carrier protein]:L-alanine C-pimeloyltransferase (decarboxylating) | L-Alanine + Pimeloyl-[acyl-carrier protein] ⇌ CO2 + Acyl-carrier protein + 8-Amino-7-oxononanoate | cytosol | 2.3.1.47 | PBANKA_1027000 | -
R00093_c: L-glutamate:NAD+ oxidoreductase (transaminating) | NAD+ + 2 L-Glutamate ⇌ NADH + 2-Oxoglutarate + L-Glutamine + H+ | cytosol | 1.4.1.14 | PBANKA_1009500 | -
R00114_c: L-Glutamate:NADP+ oxidoreductase (transaminating) | NADP+ + 2 L-Glutamate ⇌ NADPH + 2-Oxoglutarate + L-Glutamine + H+ | cytosol | 1.4.1.13 | PBANKA_1009500 | -
R00243_c: L-Glutamate:NAD+ oxidoreductase (deaminating) | H2O + NAD+ + L-Glutamate ⇌ NADH + NH4+ + 2-Oxoglutarate + H+ | cytosol | 1.4.1.2, 1.4.1.3 | putative_PBANKA_1228200 | -
R00248_c: L-Glutamate:NADP+ oxidoreductase (deaminating) | H2O + NADP+ + L-Glutamate ⇌ NADPH + NH4+ + 2-Oxoglutarate + H+ | cytosol | 1.4.1.3, 1.4.1.4, 1.4.1.13 | PBANKA_1026200 | -
R00355_c: L-Aspartate:2-oxoglutarate aminotransferase | 2-Oxoglutarate + L-Aspartate ⇌ L-Glutamate + Oxaloacetate | cytosol | 2.6.1.1 | PBANKA_0302300 | -
R00578_c: L-aspartate:L-glutamine amido-ligase (AMP-forming) | H2O + ATP + L-Aspartate + L-Glutamine ⇌ Diphosphate + AMP + L-Glutamate + L-Asparagine | cytosol | 6.3.5.4 | PBANKA_0407600 | -
R00768_c: L-glutamine:D-fructose-6-phosphate isomerase (deaminating); | L-Glutamine + D-Fructose 6-phosphate ⇌ L-Glutamate + D-Glucosamine 6-phosphate | cytosol | 2.6.1.16 | PBANKA_0509300 | -
R00253_c: L-Glutamate:ammonia ligase (ADP-forming) | ATP + NH4+ + L-Glutamate → ADP + Orthophosphate + L-Glutamine + H+ | cytosol | 6.3.1.2 | PBANKA_0823500 | -
R00256_c: L-glutamine amidohydrolase | H2O + L-Glutamine ⇌ NH4+ + L-Glutamate | cytosol | 1.4.1.13, 1.4.7.1, 3.5.1.2, 3.5.1.38 | PBANKA_1406700 | -

Genes: PBANKA_1009500, PBANKA_1406700, putative_PBANKA_1228200, PBANKA_1026200, PBANKA_0302300, PBANKA_0407600, PBANKA_0509300, PBANKA_1014000, PBANKA_1027000, PBANKA_0823500